Fatty acid elongation in Bacteroides fragilis (strain 638R)
Subsystem of Path2Models BMID000000141545, a genome-scale metabolic model of Bacteroides fragilis (strain 638R). It holds 1 reaction and 4 genes.
The model assigns no subsystems; reactions are grouped by the KEGG pathway of their KEGG reaction, so a group may be only a fragment of its pathway. Arrows are two-way because the pipeline did not curate directions.

reaction | equation | compartment | EC | gene rule | PMID
Palmitoyl-CoA hydrolase | H2O + palmitoyl-CoA <=> H(+) + palmitate + CoA | intracellular | 3.1.2.2, 3.1.2.22 | BF638R_0377 or BF638R_1855 or BF638R_2259 or BF638R_3701 | -